One subsystem of 154046.226 (emmamglass/ProbioticsAndWomensHealth), a genome-scale metabolic model of Hungatella hathewayi: 13 reactions and 23 genes.
The model file names no subsystems; reactions are grouped by the subsystem or pathway that their identifiers have in BiGG, VMH, KEGG or MetaCyc, so a group may be only a fragment of its pathway.
Identifiers like paej:H70737_08170 are KEGG genes, often of other species, which seem to stand in for this genome's matching genes.

1. Digalactosyl-diacylglycerol galactohydrolase, EC 3.2.1.22
   2,3-Di-O-acyl-1-O-(6-O-alpha-D-galactosyl-beta-D-galactosyl)-D- glycerol + H2O ⇌ MGDG + alpha-D-Galactose  (cytosol)
   Genes: paej:H70737_08170 or cbol:CGC65_00640 or csh:Closa_0319 or blau:DQQ01_15745 or hvo:HVO_B0343 or bpro:PMF13cell1_02068

2. Acyl-Coa:1,2-Diacyl-Sn-Glycerol O-Acyltransferase, EC 2.3.1.20
   Triglyceride + CoA ⇌ Acyl-CoA + 1,2-Diacyl-sn-glycerol  (cytosol)
   Genes: amyy:YIM_32785 or salj:SMD11_0769 or stsi:A4E84_38310

3. Phosphatidylglycerol:Membrane-Derived-Oligosaccharide-D-Glucose Glycerophosphotransferase, EC 2.7.8.20
   Phosphatidylglycerol + Diglucosyl-diacylglycerol ⇌ Glycerophosphoglycoglycerolipid + 1,2-Diacyl-sn-glycerol  (cytosol)
   Genes: tur:AT726_09945 or mpg:Theba_2702

4. ATP:1,2-diacylglycerol 3-phosphotransferase, EC 2.7.1.107
   ATP + 1,2-Diacyl-sn-glycerol ⇌ ADP + H+ + 1,2-diacyl-sn-glycerol 3-phosphate  (cytosol)
   Genes: apr:Apre_0330 or byl:A4V09_15440 or gse:GT50_14240

5. UDPglucose:1,2-diacylglycerol 3-D-glucosyltransferase, EC 2.4.1.157, 2.4.1.336
   UDP-glucose + 1,2-Diacyl-sn-glycerol ⇌ Glcbeta1->3acyl2Gro + UDP  (cytosol)
   Genes: tur:AT726_09390

6. Diglucosyl diacylglycerol synthase, EC 2.4.1.-, 2.4.1.315
   Glcbeta1->3acyl2Gro + UDP-glucose ⇌ Diglucosyl-diacylglycerol + UDP  (cytosol)
   Genes: tur:AT726_09390

7. Diacylglycerol Acylhydrolase, EC 3.1.1.3, 3.1.1.79
   H2O + 1,2-Diacyl-sn-glycerol ⇌ Carboxylic acid + H+ + Glyceride  (cytosol)
   Genes: cbol:CGC65_05430

8. Monoacylglycerol Acylhydrolase, EC 3.1.1.23, 3.1.1.79
   Glyceride + H2O ⇌ Carboxylic acid + H+ + Glycerol  (cytosol)
   Genes: deh:cbdbA175 or hpk:Hprae_1184

9. ATP:glycerol 3-phosphotransferase, EC 2.7.1.30
   ATP + Glycerol ⇌ ADP + H+ + Glycerol-3-phosphate  (cytosol)
   Genes: csh:Closa_4104 or bpro:PMF13cell1_01705

10. Sn-Glycerol-3-Phosphate Phosphohydrolase, EC 3.1.3.21
   Glycerol-3-phosphate + H2O → Glycerol + Phosphate  (cytosol)
   Genes: serj:SGUI_0161

11. Glycerol:Nad+ 2-Oxidoreductase, EC 1.1.1.6
   NAD + Glycerol ⇌ NADH + H+ + Glycerone  (cytosol)
   Genes: paea:R70723_11710

12. Triacylglycerol acylhydrolase, EC 3.1.1.3
   H2O + Triglyceride ⇌ 1,2-Diacyl-sn-glycerol + H+ + Fatty acid  (cytosol)
   Genes: cbol:CGC65_05430

13. D-Glyceraldehyde:Nad+ Oxidoreductase, EC 1.2.1.3
   H2O + NAD + D-Glyceraldehyde → NADH + 2 H+ + Glycerate  (cytosol)
   Genes: def:CNY67_02230

Subsystem: Glycerolipid metabolism